# Metabolic pathways - Thermaerobacillus caldiproteolyticus (part 2 of 8)
KEGG pathway acai01100
Organism: Thermaerobacillus caldiproteolyticus (Prokaryotes > Bacteria > Bacilli > Thermaerobacillus)
Genes are placed on KEGG's reference pathway by orthology. The organism may not use every step.

De novo purine biosynthesis, PRPP + glutamine => IMP (module M00048, complete in this genome):
11. 1-(5'-Phosphoribosyl)-5-formamido-4-imidazolecarboxamide <=> IMP. IMP + H2O <=> 1-(5'-Phosphoribosyl)-5-formamido-4-imidazolecarboxamide (R01127, EC 3.5.4.10). Catalysed by phosphoribosylaminoimidazolecarboxamide formyltransferase / IMP cyclohydrolase: purH.

Methionine salvage pathway (module M00034, complete in this genome):
1. L-Methionine <=> S-Adenosyl-L-methionine. Orthophosphate + Diphosphate + S-Adenosyl-L-methionine <=> ATP + L-Methionine + H2O (R00177, EC 2.5.1.6). Catalysed by S-adenosylmethionine synthetase: ISX45_12480.
2. S-Adenosyl-L-methionine <=> S-Adenosylmethioninamine. S-Adenosyl-L-methionine + H+ <=> S-Adenosylmethioninamine + CO2 (R00178, EC 4.1.1.50). Catalysed by S-adenosylmethionine decarboxylase: ISX45_11915.
3. S-Adenosylmethioninamine <=> 5'-Methylthioadenosine. S-Adenosylmethioninamine + Putrescine <=> 5'-Methylthioadenosine + Spermidine (R01920, EC 2.5.1.16). Catalysed by spermidine synthase: speE (ISX45_06115), speE (ISX45_15130).
4. 5'-Methylthioadenosine <=> 5-Methylthio-D-ribose. 5'-Methylthioadenosine + H2O <=> Adenine + 5-Methylthio-D-ribose (R01401, EC 3.2.2.9). Catalysed by adenosylhomocysteine nucleosidase: mtnN (ISX45_10955).
5. 5-Methylthio-D-ribose <=> S-Methyl-5-thio-D-ribose 1-phosphate. ATP + 5-Methylthio-D-ribose <=> ADP + S-Methyl-5-thio-D-ribose 1-phosphate (R04143, EC 2.7.1.100). Catalysed by 5-methylthioribose kinase: ISX45_02020.
  Alternative to steps 4-5: 5'-Methylthioadenosine <=> S-Methyl-5-thio-D-ribose 1-phosphate. 5'-Methylthioadenosine + Orthophosphate <=> Adenine + S-Methyl-5-thio-D-ribose 1-phosphate (R01402, EC 2.4.2.28). Catalysed by purine-nucleoside/S-methyl-5'-thioadenosine phosphorylase / adenosine deaminase: pgeF (ISX45_02950).
6. S-Methyl-5-thio-D-ribose 1-phosphate <=> S-Methyl-5-thio-D-ribulose 1-phosphate (R04420, EC 5.3.1.23). Catalysed by methylthioribose-1-phosphate isomerase: mtnA (ISX45_02015).
7. S-Methyl-5-thio-D-ribulose 1-phosphate <=> 2,3-Diketo-5-methylthiopentyl-1-phosphate. S-Methyl-5-thio-D-ribulose 1-phosphate <=> 2,3-Diketo-5-methylthiopentyl-1-phosphate + H2O (R07392, EC 4.2.1.109). Catalysed by methylthioribulose-1-phosphate dehydratase: ISX45_02045.
8. 2,3-Diketo-5-methylthiopentyl-1-phosphate <=> 2-Hydroxy-3-keto-5-methylthiopentenyl-1-phosphate (R07393, EC 5.3.2.5). Catalysed by 2,3-diketo-5-methylthiopentyl-1-phosphate enolase: mtnW (ISX45_02035).
9. 2-Hydroxy-3-keto-5-methylthiopentenyl-1-phosphate <=> 1,2-Dihydroxy-5-(methylthio)pent-1-en-3-one. 2-Hydroxy-3-keto-5-methylthiopentenyl-1-phosphate + H2O <=> 1,2-Dihydroxy-5-(methylthio)pent-1-en-3-one + Orthophosphate (R07394, EC 3.1.3.87). Catalysed by 2-hydroxy-3-keto-5-methylthiopentenyl-1-phosphate phosphatase: ISX45_02040.
10. 1,2-Dihydroxy-5-(methylthio)pent-1-en-3-one <=> 4-Methylthio-2-oxobutanoic acid. 1,2-Dihydroxy-5-(methylthio)pent-1-en-3-one + Oxygen <=> 4-Methylthio-2-oxobutanoic acid + Formate (R07364, EC 1.13.11.54). Catalysed by 1,2-dihydroxy-3-keto-5-methylthiopentene dioxygenase: ISX45_02050.
11. 4-Methylthio-2-oxobutanoic acid => L-Methionine. L-Glutamine + 4-Methylthio-2-oxobutanoic acid <=> 2-Oxoglutaramate + L-Methionine (R12507, EC 2.6.1.117). Catalysed by L-glutamine---4-(methylsulfanyl)-2-oxobutanoate aminotransferase: ISX45_02030.

Glycolysis (Embden-Meyerhof pathway), glucose => pyruvate (module M00001, complete in this genome):
1. alpha-D-Glucose <=> alpha-D-Glucose 6-phosphate. ATP + alpha-D-Glucose <=> ADP + alpha-D-Glucose 6-phosphate (R01786, EC 2.7.1.2). Catalysed by glucokinase: ISX45_10410.
2. alpha-D-Glucose 6-phosphate <=> D-Fructose 6-phosphate (R13199, EC 5.3.1.9). Catalysed by glucose-6-phosphate isomerase: ISX45_13030.
3. D-Fructose 6-phosphate <=> D-Fructose 1,6-bisphosphate. ATP + D-Fructose 6-phosphate <=> ADP + D-Fructose 1,6-bisphosphate (R00756, EC 2.7.1.11). Catalysed by 6-phosphofructokinase 1: pfkA (ISX45_11990).
4. D-Fructose 1,6-bisphosphate <=> Glycerone phosphate + D-Glyceraldehyde 3-phosphate (R01068, EC 4.1.2.13). Catalysed by fructose-bisphosphate aldolase, class II: ISX45_15040.
5. Glycerone phosphate <=> D-Glyceraldehyde 3-phosphate. D-Glyceraldehyde 3-phosphate <=> Glycerone phosphate (R01015, EC 5.3.1.1). Catalysed by triosephosphate isomerase (TIM): ISX45_13730.
6. D-Glyceraldehyde 3-phosphate <=> 3-Phospho-D-glyceroyl phosphate. D-Glyceraldehyde 3-phosphate + Orthophosphate + NAD+ <=> 3-Phospho-D-glyceroyl phosphate + NADH + H+ (R01061, EC 1.2.1.12, 1.2.1.59). Catalysed by glyceraldehyde 3-phosphate dehydrogenase (phosphorylating): gap (ISX45_13740); glyceraldehyde-3-phosphate dehydrogenase (NAD(P)+) (phosphorylating): ISX45_11920. Alternatively: D-Glyceraldehyde 3-phosphate + Orthophosphate + NADP+ <=> 3-Phospho-D-glyceroyl phosphate + NADPH + H+ (R01063, EC 1.2.1.59). Catalysed by glyceraldehyde-3-phosphate dehydrogenase (NAD(P)+) (phosphorylating): ISX45_11920.
7. 3-Phospho-D-glyceroyl phosphate <=> 3-Phospho-D-glycerate. ATP + 3-Phospho-D-glycerate <=> ADP + 3-Phospho-D-glyceroyl phosphate (R01512, EC 2.7.2.3). Catalysed by phosphoglycerate kinase: ISX45_13735.
8. 3-Phospho-D-glycerate <=> 2-Phospho-D-glycerate. 2-Phospho-D-glycerate <=> 3-Phospho-D-glycerate (R01518, EC 5.4.2.12). Catalysed by 2,3-bisphosphoglycerate-independent phosphoglycerate mutase: ISX45_13725.
9. 2-Phospho-D-glycerate <=> Phosphoenolpyruvate. 2-Phospho-D-glycerate <=> Phosphoenolpyruvate + H2O (R00658, EC 4.2.1.11). Catalysed by enolase 1/2/3: eno (ISX45_13720).
10. Phosphoenolpyruvate <=> Pyruvate. ATP + Pyruvate <=> ADP + Phosphoenolpyruvate (R00200, EC 2.7.1.40). Catalysed by pyruvate kinase: pyk (ISX45_10890), pyk (ISX45_11985), ISX45_13500.

Histidine biosynthesis, PRPP => histidine (module M00026, complete in this genome):
1. 5-Phospho-alpha-D-ribose 1-diphosphate <=> 1-(5-Phospho-D-ribosyl)-ATP. 1-(5-Phospho-D-ribosyl)-ATP + Diphosphate <=> ATP + 5-Phospho-alpha-D-ribose 1-diphosphate (R01071, EC 2.4.2.17). Catalysed by ATP phosphoribosyltransferase: ISX45_13835; ATP phosphoribosyltransferase regulatory subunit: ISX45_13840.
2. 1-(5-Phospho-D-ribosyl)-ATP <=> Phosphoribosyl-AMP. 1-(5-Phospho-D-ribosyl)-ATP + H2O <=> Phosphoribosyl-AMP + Diphosphate (R04035, EC 3.6.1.31). Catalysed by phosphoribosyl-AMP cyclohydrolase / phosphoribosyl-ATP pyrophosphohydrolase: ISX45_13805.
3. Phosphoribosyl-AMP <=> 5-(5-Phospho-D-ribosylaminoformimino)-1-(5-phosphoribosyl)-imidazole-4-carboxamide. Phosphoribosyl-AMP + H2O <=> 5-(5-Phospho-D-ribosylaminoformimino)-1-(5-phosphoribosyl)-imidazole-4-carboxamide (R04037, EC 3.5.4.19). Catalysed by phosphoribosyl-AMP cyclohydrolase / phosphoribosyl-ATP pyrophosphohydrolase: ISX45_13805.
4. 5-(5-Phospho-D-ribosylaminoformimino)-1-(5-phosphoribosyl)-imidazole-4-carboxamide <=> N-(5'-Phospho-D-1'-ribulosylformimino)-5-amino-1-(5''-phospho-D-ribosyl)-4-imidazolecarboxamide (R04640, EC 5.3.1.16). Catalysed by phosphoribosylformimino-5-aminoimidazole carboxamide ribotide isomerase: hisA (ISX45_13815).
5. N-(5'-Phospho-D-1'-ribulosylformimino)-5-amino-1-(5''-phospho-D-ribosyl)-4-imidazolecarboxamide <=> D-erythro-1-(Imidazol-4-yl)glycerol 3-phosphate. N-(5'-Phospho-D-1'-ribulosylformimino)-5-amino-1-(5''-phospho-D-ribosyl)-4-imidazolecarboxamide + L-Glutamine <=> D-erythro-1-(Imidazol-4-yl)glycerol 3-phosphate + 1-(5'-Phosphoribosyl)-5-amino-4-imidazolecarboxamide + L-Glutamate (R04558, EC 4.3.2.10). Catalysed by imidazole glycerol-phosphate synthase subunit HisF: hisF (ISX45_13810); imidazole glycerol-phosphate synthase subunit HisH: hisH (ISX45_13820).
6. D-erythro-1-(Imidazol-4-yl)glycerol 3-phosphate <=> 3-(Imidazol-4-yl)-2-oxopropyl phosphate. D-erythro-1-(Imidazol-4-yl)glycerol 3-phosphate <=> 3-(Imidazol-4-yl)-2-oxopropyl phosphate + H2O (R03457, EC 4.2.1.19). Catalysed by imidazoleglycerol-phosphate dehydratase: hisB (ISX45_13825).
7. 3-(Imidazol-4-yl)-2-oxopropyl phosphate <=> L-Histidinol phosphate. L-Histidinol phosphate + 2-Oxoglutarate <=> 3-(Imidazol-4-yl)-2-oxopropyl phosphate + L-Glutamate (R03243, EC 2.6.1.9). Catalysed by histidinol-phosphate aminotransferase: ISX45_08960.
8. L-Histidinol phosphate <=> L-Histidinol. L-Histidinol phosphate + H2O <=> L-Histidinol + Orthophosphate (R03013, EC 3.1.3.15). Catalysed by histidinol-phosphatase (PHP family): ISX45_09280, hisJ (ISX45_12165).
9. L-Histidinol <=> L-Histidinal. L-Histidinol + NAD+ <=> L-Histidinal + NADH + H+ (R03012, EC 1.1.1.23). Catalysed by histidinol dehydrogenase: hisD (ISX45_13830).
10. L-Histidinal <=> L-Histidine. L-Histidinal + H2O + NAD+ <=> L-Histidine + NADH + H+ (R01163, EC 1.1.1.23). Catalysed by histidinol dehydrogenase: hisD.

Lysine biosynthesis, acetyl-DAP pathway, aspartate => lysine (module M00525, complete in this genome):
1. L-Aspartate <=> 4-Phospho-L-aspartate. ATP + L-Aspartate <=> ADP + 4-Phospho-L-aspartate (R00480, EC 2.7.2.4). Catalysed by aspartate kinase: dapG (ISX45_03650), ISX45_11625, ISX45_14595.
2. 4-Phospho-L-aspartate <=> L-Aspartate 4-semialdehyde. L-Aspartate 4-semialdehyde + Orthophosphate + NADP+ <=> 4-Phospho-L-aspartate + NADPH + H+ (R02291, EC 1.2.1.11). Catalysed by aspartate-semialdehyde dehydrogenase: asd (ISX45_03645).
3. L-Aspartate 4-semialdehyde <=> (2S,4S)-4-Hydroxy-2,3,4,5-tetrahydrodipicolinate. L-Aspartate 4-semialdehyde + Pyruvate <=> (2S,4S)-4-Hydroxy-2,3,4,5-tetrahydrodipicolinate + H2O (R10147, EC 4.3.3.7). Catalysed by 4-hydroxy-tetrahydrodipicolinate synthase: dapA (ISX45_03655).
4. (2S,4S)-4-Hydroxy-2,3,4,5-tetrahydrodipicolinate <=> 2,3,4,5-Tetrahydrodipicolinate. 2,3,4,5-Tetrahydrodipicolinate + NAD+ + H2O <=> (2S,4S)-4-Hydroxy-2,3,4,5-tetrahydrodipicolinate + NADH + H+ (R04198, EC 1.17.1.8). Catalysed by 4-hydroxy-tetrahydrodipicolinate reductase: ISX45_08890. Alternatively: 2,3,4,5-Tetrahydrodipicolinate + NADP+ + H2O <=> (2S,4S)-4-Hydroxy-2,3,4,5-tetrahydrodipicolinate + NADPH + H+ (R04199, EC 1.17.1.8). Catalysed by 4-hydroxy-tetrahydrodipicolinate reductase: ISX45_08890.
5. 2,3,4,5-Tetrahydrodipicolinate <=> N-Acetyl-L-2-amino-6-oxopimelate. 2,3,4,5-Tetrahydrodipicolinate + Acetyl-CoA + H2O <=> N-Acetyl-L-2-amino-6-oxopimelate + CoA (R04364, EC 2.3.1.89). Catalysed by tetrahydrodipicolinate N-acetyltransferase: dapD (ISX45_02485).
6. N-Acetyl-L-2-amino-6-oxopimelate <=> N6-Acetyl-LL-2,6-diaminoheptanedioate. N6-Acetyl-LL-2,6-diaminoheptanedioate + 2-Oxoglutarate <=> N-Acetyl-L-2-amino-6-oxopimelate + L-Glutamate (R04467, EC 2.6.1.-). Catalysed by aminotransferase: ISX45_02360.
7. N6-Acetyl-LL-2,6-diaminoheptanedioate <=> LL-2,6-Diaminoheptanedioate. N6-Acetyl-LL-2,6-diaminoheptanedioate + H2O <=> Acetate + LL-2,6-Diaminoheptanedioate (R02733, EC 3.5.1.47). Catalysed by N-acetyldiaminopimelate deacetylase: ISX45_02490.
8. LL-2,6-Diaminoheptanedioate <=> meso-2,6-Diaminoheptanedioate (R02735, EC 5.1.1.7). Catalysed by diaminopimelate epimerase: ISX45_13210.
9. meso-2,6-Diaminoheptanedioate <=> L-Lysine. meso-2,6-Diaminoheptanedioate <=> L-Lysine + CO2 (R00451, EC 4.1.1.20). Catalysed by diaminopimelate decarboxylase: lysA (ISX45_09540).

Methionine biosynthesis, aspartate => homoserine => methionine (module M00017, complete in this genome):
1. L-Aspartate <=> 4-Phospho-L-aspartate. Reaction R00480 (dapG, ISX45_11625, ISX45_14595), as in step 1 of module M00525.
2. 4-Phospho-L-aspartate <=> L-Aspartate 4-semialdehyde. Reaction R02291 (asd), as in step 2 of module M00525.
3. L-Aspartate 4-semialdehyde <=> L-Homoserine. L-Homoserine + NAD+ <=> L-Aspartate 4-semialdehyde + NADH + H+ (R01773, EC 1.1.1.3). Catalysed by homoserine dehydrogenase: ISX45_13250. Alternatively: L-Homoserine + NADP+ <=> L-Aspartate 4-semialdehyde + NADPH + H+ (R01775, EC 1.1.1.3). Catalysed by homoserine dehydrogenase: ISX45_13250.
4. L-Homoserine <=> O-Succinyl-L-homoserine. Succinyl-CoA + L-Homoserine <=> CoA + O-Succinyl-L-homoserine (R01777, EC 2.3.1.46). Catalysed by homoserine O-acetyltransferase/O-succinyltransferase: ISX45_04695; homoserine O-succinyltransferase/O-acetyltransferase: metA (ISX45_05700).
5. O-Succinyl-L-homoserine <=> L-Cystathionine. O-Succinyl-L-homoserine + L-Cysteine <=> L-Cystathionine + Succinate (R03260, EC 2.5.1.48). Catalysed by cystathionine gamma-synthase: ISX45_01830.
6. From the product of step 3: L-Homoserine <=> O-Phospho-L-homoserine. ATP + L-Homoserine <=> ADP + O-Phospho-L-homoserine (R01771, EC 2.7.1.39). Catalysed by homoserine kinase: ISX45_13240.
7. O-Phospho-L-homoserine <=> L-Cystathionine. Reaction R13363. No gene is listed for this step.
8. L-Cystathionine <=> L-Homocysteine. L-Cystathionine + H2O <=> L-Homocysteine + Ammonia + Pyruvate (R01286, EC 4.4.1.13). Catalysed by cysteine-S-conjugate beta-lyase: metC (ISX45_01835); cysteine-S-conjugate beta-lyase: ISX45_13075.
9. L-Homocysteine <=> L-Methionine. 5-Methyltetrahydrofolate + L-Homocysteine <=> Tetrahydrofolate + L-Methionine (R00946, EC 2.1.1.13). Catalysed by 5-methyltetrahydrofolate--homocysteine methyltransferase: metH (ISX45_01340); methionine synthase / methylenetetrahydrofolate reductase (NADH): ISX45_01345. Alternatively: 5-Methyltetrahydropteroyltri-L-glutamate + L-Homocysteine <=> Tetrahydropteroyltri-L-glutamate + L-Methionine (R04405, EC 2.1.1.14). Catalysed by 5-methyltetrahydropteroyltriglutamate--homocysteine methyltransferase: metE (ISX45_07880).

Cobalamin biosynthesis, cobyrinate a,c-diamide => cobalamin (module M00122, complete in this genome):
1. Cob(II)yrinate a,c diamide <=> Adenosyl cobyrinate a,c diamide. 2 ATP + 2 Cob(II)yrinate a,c diamide + [Reduced NADPH---hemoprotein reductase] <=> 2 Triphosphate + 2 Adenosyl cobyrinate a,c diamide + [Oxidized NADPH---hemoprotein reductase] (R12184, EC 2.5.1.17). Catalysed by cob(I)alamin adenosyltransferase: ISX45_09305; cob(I)alamin adenosyltransferase: cobO (ISX45_05685).
2. Adenosyl cobyrinate a,c diamide <=> Adenosyl cobyrinate hexaamide. Adenosyl cobyrinate a,c diamide + 4 L-Glutamine + 4 ATP + 4 H2O <=> Adenosyl cobyrinate hexaamide + 4 L-Glutamate + 4 Orthophosphate + 4 ADP (R05225, EC 6.3.5.10). Catalysed by adenosylcobyric acid synthase: ISX45_05670.
3. Adenosyl cobyrinate hexaamide <=> Adenosyl cobinamide. ATP + Adenosyl cobyrinate hexaamide + (R)-1-Aminopropan-2-ol <=> ADP + Orthophosphate + Adenosyl cobinamide (R07302, EC 6.3.1.10). Catalysed by adenosylcobinamide-phosphate synthase: ISX45_09335.
4. Adenosyl cobinamide <=> Adenosyl cobinamide phosphate. Adenosyl cobinamide + ATP <=> Adenosyl cobinamide phosphate + ADP (R05221, EC 2.7.1.156). Catalysed by adenosylcobinamide kinase / adenosylcobinamide-phosphate guanylyltransferase: ISX45_09310, ISX45_09325. Alternatively: Adenosyl cobinamide + GTP <=> Adenosyl cobinamide phosphate + GDP (R06558, EC 2.7.1.156). Catalysed by adenosylcobinamide kinase / adenosylcobinamide-phosphate guanylyltransferase: ISX45_09310, ISX45_09325.
  Alternative to steps 3-4: Adenosyl cobyrinate hexaamide <=> Adenosyl cobinamide phosphate. Adenosyl cobyrinate hexaamide + D-1-Aminopropan-2-ol O-phosphate + ATP <=> Adenosyl cobinamide phosphate + ADP + Orthophosphate (R06529, EC 6.3.1.10). Catalysed by adenosylcobinamide-phosphate synthase: ISX45_09335.
5. Adenosyl cobinamide phosphate <=> Adenosine-GDP-cobinamide. Adenosyl cobinamide phosphate + GTP <=> Adenosine-GDP-cobinamide + Diphosphate (R05222, EC 2.7.7.62). Catalysed by adenosylcobinamide kinase / adenosylcobinamide-phosphate guanylyltransferase: ISX45_09310, ISX45_09325.
6. New starting compound: Dimethylbenzimidazole <=> N1-(5-Phospho-alpha-D-ribosyl)-5,6-dimethylbenzimidazole. Nicotinate D-ribonucleotide + Dimethylbenzimidazole <=> Nicotinate + N1-(5-Phospho-alpha-D-ribosyl)-5,6-dimethylbenzimidazole + H+ (R04148, EC 2.4.2.21). Catalysed by nicotinate-nucleotide--dimethylbenzimidazole phosphoribosyltransferase: cobT (ISX45_05675).
7. N1-(5-Phospho-alpha-D-ribosyl)-5,6-dimethylbenzimidazole <=> alpha-Ribazole. N1-(5-Phospho-alpha-D-ribosyl)-5,6-dimethylbenzimidazole + H2O <=> alpha-Ribazole + Orthophosphate (R04594, EC 3.1.3.73). Catalysed by alpha-ribazole phosphatase: ISX45_09315.
8. Adenosine-GDP-cobinamide + alpha-Ribazole <=> Cobamide coenzyme. Cobamide coenzyme + GMP <=> Adenosine-GDP-cobinamide + alpha-Ribazole (R05223, EC 2.7.8.26). Catalysed by adenosylcobinamide-GDP ribazoletransferase: ISX45_09320.

Riboflavin biosynthesis, plants and bacteria, GTP => riboflavin/FMN/FAD (module M00125, complete in this genome):
1. GTP <=> 2,5-Diamino-6-(5-phospho-D-ribosylamino)pyrimidin-4(3H)-one. GTP + 4 H2O <=> Formate + 2,5-Diamino-6-(5-phospho-D-ribosylamino)pyrimidin-4(3H)-one + 2 Orthophosphate (R00425, EC 3.5.4.25). Catalysed by 3,4-dihydroxy 2-butanone 4-phosphate synthase / GTP cyclohydrolase II: ISX45_09505.
2. 2,5-Diamino-6-(5-phospho-D-ribosylamino)pyrimidin-4(3H)-one <=> 5-Amino-6-(5'-phosphoribosylamino)uracil. 2,5-Diamino-6-(5-phospho-D-ribosylamino)pyrimidin-4(3H)-one + H2O <=> 5-Amino-6-(5'-phosphoribosylamino)uracil + Ammonia (R03459, EC 3.5.4.26). Catalysed by diaminohydroxyphosphoribosylaminopyrimidine deaminase / 5-amino-6-(5-phosphoribosylamino)uracil reductase: ribD (ISX45_09515).
3. 5-Amino-6-(5'-phosphoribosylamino)uracil <=> 5-Amino-6-(5'-phospho-D-ribitylamino)uracil. 5-Amino-6-(5'-phospho-D-ribitylamino)uracil + NADP+ <=> 5-Amino-6-(5'-phosphoribosylamino)uracil + NADPH + H+ (R03458, EC 1.1.1.193). Catalysed by diaminohydroxyphosphoribosylaminopyrimidine deaminase / 5-amino-6-(5-phosphoribosylamino)uracil reductase: ribD.
4. 5-Amino-6-(5'-phospho-D-ribitylamino)uracil <=> 5-Amino-6-(1-D-ribitylamino)uracil. 5-Amino-6-(5'-phospho-D-ribitylamino)uracil + H2O <=> 5-Amino-6-(1-D-ribitylamino)uracil + Orthophosphate (R07280, EC 3.1.3.104). Catalysed by 5-amino-6-(5-phospho-D-ribitylamino)uracil phosphatase: ISX45_01395.
5. New starting compound: D-Ribulose 5-phosphate <=> L-3,4-Dihydroxybutan-2-one 4-phosphate. D-Ribulose 5-phosphate <=> L-3,4-Dihydroxybutan-2-one 4-phosphate + Formate (R07281, EC 4.1.99.12). Catalysed by 3,4-dihydroxy 2-butanone 4-phosphate synthase / GTP cyclohydrolase II: ISX45_09505.
6. 5-Amino-6-(1-D-ribitylamino)uracil + L-3,4-Dihydroxybutan-2-one 4-phosphate <=> 6,7-Dimethyl-8-(D-ribityl)lumazine. 5-Amino-6-(1-D-ribitylamino)uracil + L-3,4-Dihydroxybutan-2-one 4-phosphate <=> 6,7-Dimethyl-8-(D-ribityl)lumazine + 2 H2O + Orthophosphate (R04457, EC 2.5.1.78). Catalysed by 6,7-dimethyl-8-ribityllumazine synthase: ISX45_09500.
7. 6,7-Dimethyl-8-(D-ribityl)lumazine <=> Riboflavin. 2 6,7-Dimethyl-8-(D-ribityl)lumazine <=> Riboflavin + 5-Amino-6-(1-D-ribitylamino)uracil (R00066, EC 2.5.1.9). Catalysed by riboflavin synthase: ribE (ISX45_09510).
8. Riboflavin <=> FMN. ATP + Riboflavin <=> ADP + FMN (R00549, EC 2.7.1.26). Catalysed by riboflavin kinase / FMN adenylyltransferase: ribF (ISX45_03605).
9. FMN <=> FAD. ATP + FMN <=> Diphosphate + FAD (R00161, EC 2.7.7.2). Catalysed by riboflavin kinase / FMN adenylyltransferase: ribF.

Gluconeogenesis, oxaloacetate => fructose-6P (module M00003, complete in this genome):
1. Oxaloacetate <=> Phosphoenolpyruvate. ATP + Oxaloacetate <=> ADP + Phosphoenolpyruvate + CO2 (R00341, EC 4.1.1.49). Catalysed by phosphoenolpyruvate carboxykinase (ATP): pckA (ISX45_12485).
2. Phosphoenolpyruvate <=> 2-Phospho-D-glycerate. Reaction R00658 (eno), as in step 9 of module M00001.
3. 2-Phospho-D-glycerate <=> 3-Phospho-D-glycerate. Reaction R01518 (ISX45_13725), as in step 8 of module M00001.
4. 3-Phospho-D-glycerate <=> 3-Phospho-D-glyceroyl phosphate. Reaction R01512 (ISX45_13735), as in step 7 of module M00001.
5. 3-Phospho-D-glyceroyl phosphate <=> D-Glyceraldehyde 3-phosphate. Reaction R01061 (gap, ISX45_11920), as in step 6 of module M00001. Alternatively: Reaction R01063 (ISX45_11920), as in step 6 of module M00001.
6. D-Glyceraldehyde 3-phosphate <=> Glycerone phosphate. Reaction R01015 (ISX45_13730), as in step 5 of module M00001.
7. Glycerone phosphate + D-Glyceraldehyde 3-phosphate <=> D-Fructose 1,6-bisphosphate. Reaction R01068 (ISX45_15040), as in step 4 of module M00001.
8. D-Fructose 1,6-bisphosphate <=> D-Fructose 6-phosphate. D-Fructose 1,6-bisphosphate + H2O <=> D-Fructose 6-phosphate + Orthophosphate (R00762, EC 3.1.3.11). Catalysed by fructose-1,6-bisphosphatase II: glpX (ISX45_15025).

Menaquinone biosynthesis, chorismate (+ polyprenyl-PP) => menaquinol (module M00116, complete in this genome):
1. Chorismate <=> Isochorismate (R01717, EC 5.4.4.2). Catalysed by isochorismate synthase: dhbC (ISX45_04565); menaquinone-specific isochorismate synthase: ISX45_12670.
2. Isochorismate <=> 2-Succinyl-5-enolpyruvyl-6-hydroxy-3-cyclohexene-1-carboxylate. Isochorismate + 2-Oxoglutarate <=> 2-Succinyl-5-enolpyruvyl-6-hydroxy-3-cyclohexene-1-carboxylate + CO2 (R08165, EC 2.2.1.9). Catalysed by 2-succinyl-5-enolpyruvyl-6-hydroxy-3-cyclohexene-1-carboxylate synthase: menD (ISX45_12665).
3. 2-Succinyl-5-enolpyruvyl-6-hydroxy-3-cyclohexene-1-carboxylate <=> (1R,6R)-6-Hydroxy-2-succinylcyclohexa-2,4-diene-1-carboxylate. 2-Succinyl-5-enolpyruvyl-6-hydroxy-3-cyclohexene-1-carboxylate <=> (1R,6R)-6-Hydroxy-2-succinylcyclohexa-2,4-diene-1-carboxylate + Pyruvate (R08166, EC 4.2.99.20). Catalysed by 2-succinyl-6-hydroxy-2,4-cyclohexadiene-1-carboxylate synthase: menH (ISX45_12660).
4. (1R,6R)-6-Hydroxy-2-succinylcyclohexa-2,4-diene-1-carboxylate <=> 2-Succinylbenzoate. 2-Succinylbenzoate + H2O <=> (1R,6R)-6-Hydroxy-2-succinylcyclohexa-2,4-diene-1-carboxylate (R04031, EC 4.2.1.113). Catalysed by o-succinylbenzoate synthase: menC (ISX45_12645).
5. 2-Succinylbenzoate <=> 2-Succinylbenzoyl-CoA. ATP + 2-Succinylbenzoate + CoA <=> AMP + Diphosphate + 2-Succinylbenzoyl-CoA (R04030, EC 6.2.1.26). Catalysed by o-succinylbenzoate---CoA ligase: ISX45_12650.
6. 2-Succinylbenzoyl-CoA <=> 1,4-Dihydroxy-2-naphthoyl-CoA. 2-Succinylbenzoyl-CoA <=> 1,4-Dihydroxy-2-naphthoyl-CoA + H2O (R07263, EC 4.1.3.36). Catalysed by naphthoate synthase: menB (ISX45_12655).
7. 1,4-Dihydroxy-2-naphthoyl-CoA <=> 1,4-Dihydroxy-2-naphthoate. 1,4-Dihydroxy-2-naphthoyl-CoA + H2O <=> 1,4-Dihydroxy-2-naphthoate + CoA (R07262, EC 3.1.2.28). Catalysed by 1,4-dihydroxy-2-naphthoyl-CoA hydrolase: ISX45_07320.
8. 1,4-Dihydroxy-2-naphthoate + all-trans-Polyprenyl diphosphate <=> Demethylmenaquinol. all-trans-Polyprenyl diphosphate + 1,4-Dihydroxy-2-naphthoate <=> Demethylmenaquinol + Diphosphate + CO2 (R10757, EC 2.5.1.74). Catalysed by 1,4-dihydroxy-2-naphthoate polyprenyltransferase: ISX45_12675.
9. Demethylmenaquinol <=> Menaquinol. Demethylmenaquinol + S-Adenosyl-L-methionine <=> Menaquinol + S-Adenosyl-L-homocysteine (R09736, EC 2.1.1.163). Catalysed by demethylmenaquinone methyltransferase / 2-methoxy-6-polyprenyl-1,4-benzoquinol methylase: menG (ISX45_09035).

C5 isoprenoid biosynthesis, non-mevalonate pathway (module M00096, complete in this genome):
1. D-Glyceraldehyde 3-phosphate + Pyruvate <=> 1-Deoxy-D-xylulose 5-phosphate. Pyruvate + D-Glyceraldehyde 3-phosphate <=> 1-Deoxy-D-xylulose 5-phosphate + CO2 (R05636, EC 2.2.1.7). Catalysed by 1-deoxy-D-xylulose-5-phosphate synthase: ISX45_10030.
2. 1-Deoxy-D-xylulose 5-phosphate <=> 2-C-Methyl-D-erythritol 4-phosphate. 2-C-Methyl-D-erythritol 4-phosphate + NADP+ <=> 1-Deoxy-D-xylulose 5-phosphate + NADPH + H+ (R05688, EC 1.1.1.267). Catalysed by 1-deoxy-D-xylulose-5-phosphate reductoisomerase: ISX45_03545.
3. 2-C-Methyl-D-erythritol 4-phosphate <=> 4-(Cytidine 5'-diphospho)-2-C-methyl-D-erythritol. 2-C-Methyl-D-erythritol 4-phosphate + CTP <=> 4-(Cytidine 5'-diphospho)-2-C-methyl-D-erythritol + Diphosphate (R05633, EC 2.7.7.60). Catalysed by 2-C-methyl-D-erythritol 4-phosphate cytidylyltransferase: ISX45_16195.
4. 4-(Cytidine 5'-diphospho)-2-C-methyl-D-erythritol <=> 2-Phospho-4-(cytidine 5'-diphospho)-2-C-methyl-D-erythritol. 4-(Cytidine 5'-diphospho)-2-C-methyl-D-erythritol + ATP <=> 2-Phospho-4-(cytidine 5'-diphospho)-2-C-methyl-D-erythritol + ADP (R05634, EC 2.7.1.148). Catalysed by 4-diphosphocytidyl-2-C-methyl-D-erythritol kinase: ISX45_15900.
5. 2-Phospho-4-(cytidine 5'-diphospho)-2-C-methyl-D-erythritol <=> 2-C-Methyl-D-erythritol 2,4-cyclodiphosphate. 2-Phospho-4-(cytidine 5'-diphospho)-2-C-methyl-D-erythritol <=> 2-C-Methyl-D-erythritol 2,4-cyclodiphosphate + CMP (R05637, EC 4.6.1.12). Catalysed by 2-C-methyl-D-erythritol 2,4-cyclodiphosphate synthase: ISX45_16200.
6. 2-C-Methyl-D-erythritol 2,4-cyclodiphosphate <=> 1-Hydroxy-2-methyl-2-butenyl 4-diphosphate. 2-C-Methyl-D-erythritol 2,4-cyclodiphosphate + 2 Reduced ferredoxin <=> 1-Hydroxy-2-methyl-2-butenyl 4-diphosphate + H2O + 2 Oxidized ferredoxin (R08689, EC 1.17.7.1). Catalysed by (E)-4-hydroxy-3-methylbut-2-enyl-diphosphate synthase: ispG (ISX45_10540). Alternatively: 1-Hydroxy-2-methyl-2-butenyl 4-diphosphate + H2O + Oxidized flavodoxin <=> 2-C-Methyl-D-erythritol 2,4-cyclodiphosphate + Reduced flavodoxin (R10859, EC 1.17.7.3). Catalysed by (E)-4-hydroxy-3-methylbut-2-enyl-diphosphate synthase: ispG.
7. 1-Hydroxy-2-methyl-2-butenyl 4-diphosphate <=> Isopentenyl diphosphate. 1-Hydroxy-2-methyl-2-butenyl 4-diphosphate + 2 Reduced ferredoxin + 2 H+ <=> Isopentenyl diphosphate + 2 Oxidized ferredoxin + H2O (R05884, EC 1.17.7.4). Catalysed by 4-hydroxy-3-methylbut-2-en-1-yl diphosphate reductase: ISX45_10595.
8. Isopentenyl diphosphate <=> Dimethylallyl diphosphate (R01123, EC 5.3.3.2). Catalysed by isopentenyl-diphosphate Delta-isomerase: ISX45_09120.

Heme biosynthesis, bacteria, glutamyl-tRNA => coproporphyrin III => heme (module M00926, complete in this genome):
1. L-Glutamyl-tRNA(Glu) <=> (S)-4-Amino-5-oxopentanoate. L-Glutamyl-tRNA(Glu) + NADPH + H+ <=> (S)-4-Amino-5-oxopentanoate + tRNA(Glu) + NADP+ (R04109, EC 1.2.1.70). Catalysed by glutamyl-tRNA reductase: ISX45_11480.
2. (S)-4-Amino-5-oxopentanoate <=> 5-Aminolevulinate. 5-Aminolevulinate <=> (S)-4-Amino-5-oxopentanoate (R02272, EC 5.4.3.8). Catalysed by glutamate-1-semialdehyde 2,1-aminomutase: hemL (ISX45_11455), ISX45_18465.
3. 5-Aminolevulinate <=> Porphobilinogen. 2 5-Aminolevulinate <=> Porphobilinogen + 2 H2O (R00036, EC 4.2.1.24). Catalysed by porphobilinogen synthase: hemB (ISX45_11460).
4. Porphobilinogen <=> Hydroxymethylbilane. 4 Porphobilinogen + H2O <=> Hydroxymethylbilane + 4 Ammonia (R00084, EC 2.5.1.61). Catalysed by hydroxymethylbilane synthase: hemC (ISX45_11470).
5. Hydroxymethylbilane <=> Uroporphyrinogen III. Hydroxymethylbilane <=> Uroporphyrinogen III + H2O (R03165, EC 4.2.1.75). Catalysed by uroporphyrinogen-III synthase: ISX45_05520, ISX45_11465.
6. Uroporphyrinogen III <=> Coproporphyrinogen III. Uroporphyrinogen III <=> Coproporphyrinogen III + 4 CO2 (R03197, EC 4.1.1.37). Catalysed by uroporphyrinogen decarboxylase: hemE (ISX45_00640).
7. Coproporphyrinogen III <=> Coproporphyrin III. Coproporphyrinogen III + 3 Oxygen <=> Coproporphyrin III + 3 Hydrogen peroxide (R04178, EC 1.3.3.15). Catalysed by protoporphyrinogen/coproporphyrinogen III oxidase: hemY (ISX45_00650).
8. Coproporphyrin III <=> Fe-coproporphyrin III. Fe-coproporphyrin III + 2 H+ <=> Coproporphyrin III + Fe2+ (R11329, EC 4.99.1.9). Catalysed by protoporphyrin/coproporphyrin ferrochelatase: hemH (ISX45_00645).
9. Fe-coproporphyrin III <=> Heme. Fe-coproporphyrin III + 2 Hydrogen peroxide <=> Heme + 2 CO2 + 4 H2O (R11522, EC 1.3.98.5). Catalysed by hydrogen peroxide-dependent heme synthase: ISX45_15190.

Deoxyribonucleotide biosynthesis, ADP/GDP/CDP/UDP => dATP/dGTP/dCTP/dUTP (module M00053, complete in this genome):
1. ADP <=> dADP. dADP + Thioredoxin disulfide + H2O <=> Thioredoxin + ADP (R02017, EC 1.17.4.1). Catalysed by ribonucleoside-diphosphate reductase alpha chain: ISX45_00360, ISX45_10185, ISX45_10205; ribonucleoside-diphosphate reductase beta chain: ISX45_00355.
2. dADP <=> dATP. ATP + dADP <=> ADP + dATP (R01137, EC 2.7.4.6). Catalysed by nucleoside-diphosphate kinase: ndk (ISX45_09025).
3. New starting compound: GDP <=> dGDP. dGDP + Thioredoxin disulfide + H2O <=> GDP + Thioredoxin (R02019, EC 1.17.4.1). Catalysed by ribonucleoside-diphosphate reductase alpha chain: ISX45_00360, ISX45_10185, ISX45_10205; ribonucleoside-diphosphate reductase beta chain: ISX45_00355.
4. dGDP <=> dGTP. ATP + dGDP <=> ADP + dGTP (R01857, EC 2.7.4.6). Catalysed by nucleoside-diphosphate kinase: ndk.
5. New starting compound: CDP <=> dCDP. dCDP + Thioredoxin disulfide + H2O <=> Thioredoxin + CDP (R02024, EC 1.17.4.1). Catalysed by ribonucleoside-diphosphate reductase alpha chain: ISX45_00360, ISX45_10185, ISX45_10205; ribonucleoside-diphosphate reductase beta chain: ISX45_00355.
6. dCDP <=> dCTP. ATP + dCDP <=> ADP + dCTP (R02326, EC 2.7.4.6). Catalysed by nucleoside-diphosphate kinase: ndk.
7. New starting compound: UDP <=> dUDP. dUDP + Thioredoxin disulfide + H2O <=> Thioredoxin + UDP (R02018, EC 1.17.4.1). Catalysed by ribonucleoside-diphosphate reductase alpha chain: ISX45_00360, ISX45_10185, ISX45_10205; ribonucleoside-diphosphate reductase beta chain: ISX45_00355.
8. dUDP <=> dUTP. ATP + dUDP <=> ADP + dUTP (R02331, EC 2.7.4.6). Catalysed by nucleoside-diphosphate kinase: ndk.

Siroheme biosynthesis, glutamyl-tRNA => siroheme (module M00846, complete in this genome):
1. L-Glutamyl-tRNA(Glu) <=> (S)-4-Amino-5-oxopentanoate. Reaction R04109 (ISX45_11480), as in step 1 of module M00926.
2. (S)-4-Amino-5-oxopentanoate <=> 5-Aminolevulinate. Reaction R02272 (hemL, ISX45_18465), as in step 2 of module M00926.
3. 5-Aminolevulinate <=> Porphobilinogen. Reaction R00036 (hemB), as in step 3 of module M00926.
4. Porphobilinogen <=> Hydroxymethylbilane. Reaction R00084 (hemC), as in step 4 of module M00926.
5. Hydroxymethylbilane <=> Uroporphyrinogen III. Reaction R03165 (ISX45_05520, ISX45_11465), as in step 5 of module M00926.
6. Uroporphyrinogen III <=> Precorrin 2. 2 S-Adenosyl-L-methionine + Uroporphyrinogen III <=> 2 S-Adenosyl-L-homocysteine + Precorrin 2 (R03194, EC 2.1.1.107). Catalysed by uroporphyrin-III C-methyltransferase: cobA (ISX45_05680), cobA (ISX45_18065).
